aminomethylphosphonate degradation in Pseudomonas putida KT2440
Subsystem of RA11 (SystemsBioinformatics/pub-data), a genome-scale metabolic model of Pseudomonas putida KT2440. It holds 3 reactions and 3 genes.

1. diphosphate phosphatase;inorganic pyrophosphatase;inorganic diphosphatase, EC 3.6.1.1
   diphosphate + H2O -> H+ + 2 phosphate  (system)
   Genes: PP_0538

2. ribose 1,5-bisphosphate phosphokinase, EC 2.7.4.23
   ATP + alpha-D-ribose 1,5-bisphosphate -> ADP + 5-phospho-alpha-D-ribose 1-diphosphate  (system)
   Genes: PP_4469

3. adenine phosphoribosyltransferase, EC 2.4.2.7
   adenine + 5-phospho-alpha-D-ribose 1-diphosphate -> AMP + diphosphate  (system)
   Genes: PP_4266